One subsystem of KBase model GCF_001273775.1, a genome-scale metabolic model of Nitrospira moscoviensis: 5 reactions and 8 genes.
The model file names no subsystems; reactions are grouped by the subsystem or pathway that their identifiers have in BiGG, VMH, KEGG or MetaCyc, so a group may be only a fragment of its pathway.

1. D-Glucitol:NAD+ 2-oxidoreductase, EC 1.1.1.124, 1.1.1.138, 1.1.1.14
   NAD + Sorbitol ⇌ NADH + H+ + D-Fructose  (cytosol)
   Genes: NITMOv2_RS21860

2. D-Mannose 6-phosphate 1,6-phosphomutase, EC 5.4.2.8
   D-mannose-6-phosphate ⇌ D-Mannose1-phosphate  (cytosol)
   Genes: NITMOv2_RS16140 and NITMOv2_RS15955

3. GDP:D-mannose-1-phosphate guanylyltransferase, EC 2.7.7.22
   GDP + D-Mannose1-phosphate ⇌ Phosphate + GDP-mannose  (cytosol)
   Genes: NITMOv2_RS15960 and NITMOv2_RS13790

4. GDP-mannose 4,6-hydro-lyase (GDP-4-dehydro-6-deoxy-D-mannose-forming), EC 4.2.1.47
   GDP-mannose → H2O + GDP-4-dehydro-D-rhamnose  (cytosol)
   Genes: NITMOv2_RS16105 and NITMOv2_RS16065

5. GDP-D-mannose:NAD+ 6-oxidoreductase, EC 1.1.1.132
   H2O + 2 NAD + GDP-mannose ⇌ 2 NADH + 3 H+ + GDP-D-mannuronate  (cytosol)
   Genes: NITMOv2_RS12165

Subsystem: Fructose and mannose metabolism